Reactions with no subsystem in an organism or community that the file does not name (part 1 of 3)
Subsystem of S85_minglc_871_04-11-2021 (andreas-wagner-uzh/community-assembly-2022), a genome-scale metabolic model of an organism or community that the file does not name. It holds 729 reactions.

reaction | equation | compartment | EC | gene rule | PMID
ijo1366_ECOLI_1233_NTD8pp | H2O + dGMP → Phosphate + Deoxyguanosine | periplasm | - | - | -
ijo1366_ECOLI_1177_FEROpp | O2 + 4 Fe2+ + 4 H+ → 2 H2O + 4 fe3 | periplasm | - | - | -
ijo1366_ECOLI_1274_PEAMNOpp | H2O + O2 + peamn → h2o2 + pacald + nh4 | periplasm | - | - | -
ijo1366_ECOLI_1251_GLUNpp | H2O + gln-L → glu-L + nh4 | periplasm | - | - | -
ijo1366_ECOLI_1232_NTD3pp | H2O + dcmp → Phosphate + dcyt | periplasm | - | - | -
ijo1366_ECOLI_1308_PLIPA1E180pp | H2O + pe180 → 2agpe180 + H+ + ocdca | periplasm | - | - | -
ijo1366_ECOLI_1252_G2PPpp | H2O + glyc2p → Phosphate + glyc | periplasm | - | - | -
ijo1366_ECOLI_1169_CLPNS140pp | 2 pg140 ⇌ glyc + clpn140 | periplasm | - | - | -
ijo1366_ECOLI_1170_CLPNS141pp | 2 pg141 ⇌ glyc + clpn141 | periplasm | - | - | -
ijo1366_ECOLI_1173_CLPNS180pp | 2 pg180 ⇌ glyc + clpn180 | periplasm | - | - | -
ijo1366_ECOLI_1168_CLPNS120pp | 2 pg120 ⇌ glyc + clpn120 | periplasm | - | - | -
ijo1366_ECOLI_1174_CLPNS181pp | 2 pg181 ⇌ glyc + clpn181 | periplasm | - | - | -
ijo1366_ECOLI_1172_CLPNS161pp | 2 pg161 ⇌ glyc + clpn161 | periplasm | - | - | -
ijo1366_ECOLI_1171_CLPNS160pp | 2 pg160 ⇌ glyc + clpn160 | periplasm | - | - | -
ijo1366_ECOLI_1222_CLPNH160pp | H2O + clpn160 → H+ + pa160 + pg160 | periplasm | - | - | -
ijo1366_ECOLI_1285_PAPA160pp | H2O + pa160 → 12dgr160 + Phosphate | periplasm | - | - | -
ijo1366_ECOLI_1286_PLIPA2A160pp | H2O + pa160 → 1hdecg3p + H+ + hdca | periplasm | - | - | -
ijo1366_ECOLI_1196_LPLIPAL1A160pp | 1hdecg3p + H2O → H+ + glyc3p + hdca | periplasm | - | - | -
ijo1366_ECOLI_1287_PLIPA1A160pp | H2O + pa160 → 2hdecg3p + hdca | periplasm | - | - | -
ijo1366_ECOLI_1317_PLIPA2G160pp | H2O + pg160 → 1agpg160 + H+ + hdca | periplasm | - | - | -
ijo1366_ECOLI_1190_LPLIPAL1G160pp | 1agpg160 + H2O → H+ + hdca + g3pg | periplasm | - | - | -
ijo1366_ECOLI_1245_GPDDA4pp | H2O + g3pg → H+ + glyc3p + glyc | periplasm | - | - | -
ijo1366_ECOLI_1318_PLIPA1G160pp | H2O + pg160 → 2agpg160 + H+ + hdca | periplasm | - | - | -
ijo1366_BIOMASS_Ec_iJO1366_WT_53p95M: E. coli biomass objective function (iJO1366) - WT - with 53.95 GAM estimate | 0.000223 2-Demethylmenaquinol 8 [cytosol] + 2.5e-05 [2Fe-2S] iron-sulfur cluster [cytosol] + 0.000248 [4Fe-4S] iron-sulfur cluster [cytosol] + 48.7529 H2O [cytosol] + 54.12 ATP [cytosol] + 0.001787 NAD [cytosol] + 4.5e-05 NADH [cytosol] + 0.000335 NADPH [cytosol] + 0.000112 NADP [cytosol] + 0.000168 CoA [cytosol] + 0.000223 FAD [cytosol] + 0.000223 Pyridoxal phosphate [cytosol] + 0.000223 S-Adenosyl-L-methionine [cytosol] + 0.006388 Fe2+ [cytosol] + 0.000279 Acetyl-CoA [cytosol] + 0.255712 L-Glutamate [cytosol] + 0.000223 Heme [cytosol] + 0.000658 Manganese [cytosol] + 0.595297 Glycine [cytosol] + 0.000324 Zn2+ [cytosol] + 0.499149 L-Alanine [cytosol] + 0.209121 GTP [cytosol] + 0.333448 L-Lysine [cytosol] + 0.234232 L-Aspartate [cytosol] + 0.000223 GSH [cytosol] + 0.004126 Sulfate [cytosol] + 0.28742 L-Arginine [cytosol] + 0.129799 CTP [cytosol] + 0.255712 L-Glutamine [cytosol] + 0.209684 L-Serine [cytosol] + 0.000223 TPP [cytosol] + 0.149336 L-Methionine [cytosol] + 0.140101 UTP [cytosol] + 0.004952 Ca2+ [cytosol] + 0.055234 L-Tryptophan [cytosol] + 0.180021 L-Phenylalanine [cytosol] + 0.133993 L-Tyrosine [cytosol] + 3.1e-05 Malonyl-CoA [cytosol] + 9.8e-05 Succinyl-CoA [cytosol] + 0.088988 L-Cysteine [cytosol] + 0.000223 Tetrahydrofolate [cytosol] + 2e-06 btn [cytosol] + 0.437778 L-Leucine [cytosol] + 0.024805 dATP [cytosol] + 0.03327 Putrescine [cytosol] + 0.092056 L-Histidine [cytosol] + 0.000223 5-10-Methylenetetrahydrofolate [cytosol] + 0.214798 L-Proline [cytosol] + 0.234232 L-Asparagine [cytosol] + 2.4e-05 Co2+ [cytosol] + 0.154187 glycogen [cytosol] + 0.411184 L-Valine [cytosol] + 0.246506 L-Threonine [cytosol] + 0.000223 adocbl [cytosol] + 0.000223 10-Formyltetrahydrofolate [cytosol] + 0.18569 K+ [cytosol] + 0.000223 chor [cytosol] + 0.000223 Riboflavin [cytosol] + 0.025612 dGTP [cytosol] + 0.000307 ni2 [cytosol] + 0.008253 Mg [cytosol] + 0.006744 Spermidine [cytosol] + 0.000223 QH2 [cytosol] + 0.282306 L-Isoleucine [cytosol] + 0.000223 5mthf [cytosol] + 0.025612 dCTP [cytosol] + 0.024805 TTP [cytosol] + 0.004952 cl [cytosol] + 0.000223 Siroheme [cytosol] + 0.012379 NH3 [cytosol] + 5.5e-05 udcpdp [cytosol] + 0.000223 Menaquinol [cytosol] + 7e-06 Molybdate [cytosol] + 0.000116 Bis-molybdopterin guanine dinucleotide [cytosol] + 0.002944 clpn160 [periplasm] + 0.00229 clpn161 [periplasm] + 0.00118 clpn181 [periplasm] + 0.008151 colipa [extracellular space] + 0.000674 cu2 [cytosol] + 0.000223 Enterochelin [cytosol] + 0.007428 fe3 [cytosol] + 0.000223 Heme O C49H56FeN4O5 [cytosol] + 3e-06 Lipoate (protein bound) [cytosol] + 7e-06 Molybdopterin cytosine dinucleotide [cytosol] + 7e-06 Molybdopterin guanine dinucleotide [cytosol] + 0.001345 murein3p3p [periplasm] + 0.000605 murein3px4p [periplasm] + 0.005381 murein4p4p [periplasm] + 0.005448 murein4px4p [periplasm] + 0.000673 murein4px4px4p [periplasm] + 0.012366 Phosphatidylethanolamine (dihexadecanoyl, n-C16:0) [cytosol] + 0.031798 pe160 [periplasm] + 0.009618 Phosphatidylethanolamine (dihexadec-9enoyl, n-C16:1) [cytosol] + 0.024732 pe161 [periplasm] + 0.004957 Phosphatidylethanolamine (dioctadec-11-enoyl, n-C18:1) [cytosol] + 0.012747 pe181 [periplasm] + 0.005707 Phosphatidylglycerol (dihexadecanoyl, n-C16:0) [cytosol] + 0.004892 pg160 [periplasm] + 0.004439 Phosphatidylglycerol (dihexadec-9-enoyl, n-C16:1) [cytosol] + 0.003805 pg161 [periplasm] + 0.002288 Phosphatidylglycerol (dioctadec-11-enoyl, n-C18:1) [cytosol] + 0.001961 pg181 [periplasm] → 53.95 ADP [cytosol] + 53.9459 Phosphate [cytosol] + 0.749831 PPi [cytosol] + 53.95 H+ [cytosol] | several | - | - | -
ijo1366_ECOLI_1223_CLPNH161pp | H2O + clpn161 → H+ + pa161 + pg161 | periplasm | - | - | -
ijo1366_ECOLI_1288_PAPA161pp | H2O + pa161 → 12dgr161 + Phosphate | periplasm | - | - | -
ijo1366_ECOLI_1290_PLIPA1A161pp | H2O + pa161 → 2hdec9eg3p + hdcea | periplasm | - | - | -
ijo1366_ECOLI_1289_PLIPA2A161pp | H2O + pa161 → 1hdec9eg3p + H+ + hdcea | periplasm | - | - | -
ijo1366_ECOLI_1195_LPLIPAL1A161pp | 1hdec9eg3p + H2O → H+ + glyc3p + hdcea | periplasm | - | - | -
ijo1366_ECOLI_1320_PLIPA1G161pp | H2O + pg161 → 2agpg161 + H+ + hdcea | periplasm | - | - | -
ijo1366_ECOLI_1319_PLIPA2G161pp | H2O + pg161 → 1agpg161 + H+ + hdcea | periplasm | - | - | -
ijo1366_ECOLI_1191_LPLIPAL1G161pp | 1agpg161 + H2O → H+ + g3pg + hdcea | periplasm | - | - | -
ijo1366_ECOLI_1225_CLPNH181pp | H2O + clpn181 → H+ + pa181 + pg181 | periplasm | - | - | -
ijo1366_ECOLI_1294_PAPA181pp | H2O + pa181 → 12dgr181 + Phosphate | periplasm | - | - | -
ijo1366_ECOLI_1295_PLIPA2A181pp | H2O + pa181 → 1odec11eg3p + H+ + ocdcea | periplasm | - | - | -
ijo1366_ECOLI_1197_LPLIPAL1A181pp | 1odec11eg3p + H2O → H+ + glyc3p + ocdcea | periplasm | - | - | -
ijo1366_ECOLI_1296_PLIPA1A181pp | H2O + pa181 → 2odec11eg3p + ocdcea | periplasm | - | - | -
ijo1366_ECOLI_1324_PLIPA1G181pp | H2O + pg181 → 2agpg181 + H+ + ocdcea | periplasm | - | - | -
ijo1366_ECOLI_1323_PLIPA2G181pp | H2O + pg181 → 1agpg181 + H+ + ocdcea | periplasm | - | - | -
ijo1366_ECOLI_1193_LPLIPAL1G181pp | 1agpg181 + H2O → H+ + g3pg + ocdcea | periplasm | - | - | -
ijo1366_ECOLI_1219_CLPNH120pp | H2O + clpn120 → H+ + pa120 + pg120 | periplasm | - | - | -
ijo1366_ECOLI_1277_PLIPA2A120pp | H2O + pa120 → 1ddecg3p + H+ + ddca | periplasm | - | - | -
ijo1366_ECOLI_1194_LPLIPAL1A120pp | 1ddecg3p + H2O → H+ + glyc3p + ddca | periplasm | - | - | -
ijo1366_ECOLI_1278_PLIPA1A120pp | H2O + pa120 → 2ddecg3p + ddca | periplasm | - | - | -
ijo1366_ECOLI_1276_PAPA120pp | H2O + pa120 → 12dgr120 + Phosphate | periplasm | - | - | -
ijo1366_ECOLI_1311_PLIPA2G120pp | H2O + pg120 → 1agpg120 + H+ + ddca | periplasm | - | - | -
ijo1366_ECOLI_1187_LPLIPAL1G120pp | 1agpg120 + H2O → H+ + ddca + g3pg | periplasm | - | - | -
ijo1366_ECOLI_1312_PLIPA1G120pp | H2O + pg120 → 2agpg120 + H+ + ddca | periplasm | - | - | -
ijo1366_ECOLI_1224_CLPNH180pp | H2O + clpn180 → H+ + pa180 + pg180 | periplasm | - | - | -
ijo1366_ECOLI_1292_PLIPA2A180pp | H2O + pa180 → 1odecg3p + H+ + ocdca | periplasm | - | - | -
ijo1366_ECOLI_1198_LPLIPAL1A180pp | 1odecg3p + H2O → H+ + glyc3p + ocdca | periplasm | - | - | -
ijo1366_ECOLI_1293_PLIPA1A180pp | H2O + pa180 → 2odecg3p + ocdca | periplasm | - | - | -
ijo1366_ECOLI_1291_PAPA180pp | H2O + pa180 → 12dgr180 + Phosphate | periplasm | - | - | -
ijo1366_ECOLI_1322_PLIPA1G180pp | H2O + pg180 → 2agpg180 + H+ + ocdca | periplasm | - | - | -
ijo1366_ECOLI_1321_PLIPA2G180pp | H2O + pg180 → 1agpg180 + H+ + ocdca | periplasm | - | - | -
ijo1366_ECOLI_1192_LPLIPAL1G180pp | 1agpg180 + H2O → H+ + ocdca + g3pg | periplasm | - | - | -
ijo1366_ECOLI_1221_CLPNH141pp | H2O + clpn141 → H+ + pa141 + pg141 | periplasm | - | - | -
ijo1366_ECOLI_1282_PAPA141pp | H2O + pa141 → 12dgr141 + Phosphate | periplasm | - | - | -
ijo1366_ECOLI_1283_PLIPA2A141pp | H2O + pa141 → 1tdec7eg3p + H+ + ttdcea | periplasm | - | - | -
ijo1366_ECOLI_1199_LPLIPAL1A141pp | 1tdec7eg3p + H2O → H+ + glyc3p + ttdcea | periplasm | - | - | -
ijo1366_ECOLI_1284_PLIPA1A141pp | H2O + pa141 → 2tdec7eg3p + ttdcea | periplasm | - | - | -
ijo1366_ECOLI_1316_PLIPA1G141pp | H2O + pg141 → 2agpg141 + H+ + ttdcea | periplasm | - | - | -
ijo1366_ECOLI_1315_PLIPA2G141pp | H2O + pg141 → 1agpg141 + H+ + ttdcea | periplasm | - | - | -
ijo1366_ECOLI_1189_LPLIPAL1G141pp | 1agpg141 + H2O → H+ + g3pg + ttdcea | periplasm | - | - | -
ijo1366_ECOLI_1220_CLPNH140pp | H2O + clpn140 → H+ + pa140 + pg140 | periplasm | - | - | -
ijo1366_ECOLI_1279_PAPA140pp | H2O + pa140 → 12dgr140 + Phosphate | periplasm | - | - | -
ijo1366_ECOLI_1281_PLIPA1A140pp | H2O + pa140 → 2tdecg3p + ttdca | periplasm | - | - | -
ijo1366_ECOLI_1280_PLIPA2A140pp | H2O + pa140 → 1tdecg3p + H+ + ttdca | periplasm | - | - | -
ijo1366_ECOLI_1200_LPLIPAL1A140pp | 1tdecg3p + H2O → H+ + glyc3p + ttdca | periplasm | - | - | -
ijo1366_ECOLI_1313_PLIPA2G140pp | H2O + pg140 → 1agpg140 + H+ + ttdca | periplasm | - | - | -
ijo1366_ECOLI_1188_LPLIPAL1G140pp | 1agpg140 + H2O → H+ + g3pg + ttdca | periplasm | - | - | -
ijo1366_ECOLI_1314_PLIPA1G140pp | H2O + pg140 → 2agpg140 + H+ + ttdca | periplasm | - | - | -
ijo1366_ECOLI_1275_TYROXDApp | H2O + O2 + tym → h2o2 + nh4 + 4hoxpacd | periplasm | - | - | -
ijo1366_ECOLI_1307_PLIPA2E180pp | H2O + pe180 → 1agpe180 + H+ + ocdca | periplasm | - | - | -
ijo1366_ECOLI_1185_LPLIPAL1E180pp | 1agpe180 + H2O → H+ + Glycerophosphoethanolamine + ocdca | periplasm | - | - | -
ijo1366_ECOLI_1244_GPDDA2pp | H2O + Glycerophosphoethanolamine → H+ + glyc3p + etha | periplasm | - | - | -
ijo1366_ECOLI_1217_ARGDCpp | arg-L + H+ → co2 + agm | periplasm | - | - | -
ijo1366_ECOLI_1299_PLIPA2E140pp | H2O + pe140 → 1agpe140 + H+ + ttdca | periplasm | - | - | -
ijo1366_ECOLI_1181_LPLIPAL1E140pp | 1agpe140 + H2O → H+ + Glycerophosphoethanolamine + ttdca | periplasm | - | - | -
ijo1366_ECOLI_1334_R5PPpp | H2O + r5p → Phosphate + rib-D | periplasm | - | - | -
ijo1366_ECOLI_1255_NTP3pp | H2O + gtp → Phosphate + gdp + H+ | periplasm | - | - | -
ijo1366_ECOLI_2083_LIPAHTex | h + hdca + lipa → h2o + halipa | extracellular space | - | - | -
ijo1366_ECOLI_1353_MCTP1App | murein5p5p → ala-D + murein5px4p | periplasm | - | - | -
ECOLI_1_Biomass | H2O [cytosol] + ATP [cytosol] + NAD [cytosol] + NADP [cytosol] + CoA [cytosol] + FAD [cytosol] + Pyridoxal phosphate [cytosol] + S-Adenosyl-L-methionine [cytosol] + Fe2+ [cytosol] + L-Glutamate [cytosol] + Heme [cytosol] + Manganese [cytosol] + Glycine [cytosol] + Zn2+ [cytosol] + L-Alanine [cytosol] + GTP [cytosol] + L-Lysine [cytosol] + L-Aspartate [cytosol] + Sulfate [cytosol] + L-Arginine [cytosol] + CTP [cytosol] + L-Glutamine [cytosol] + L-Serine [cytosol] + TPP [cytosol] + L-Methionine [cytosol] + UTP [cytosol] + Ca2+ [cytosol] + L-Tryptophan [cytosol] + L-Phenylalanine [cytosol] + L-Tyrosine [cytosol] + L-Cysteine [cytosol] + Tetrahydrofolate [cytosol] + C00115 [cytosol] + L-Leucine [cytosol] + dATP [cytosol] + L-Histidine [cytosol] + 5-10-Methylenetetrahydrofolate [cytosol] + L-Proline [cytosol] + L-Asparagine [cytosol] + Co2+ [cytosol] + L-Valine [cytosol] + L-Threonine [cytosol] + 10-Formyltetrahydrofolate [cytosol] + K+ [cytosol] + Riboflavin [cytosol] + dGTP [cytosol] + Mg [cytosol] + L-Isoleucine [cytosol] + dCTP [cytosol] + TTP [cytosol] + Siroheme [cytosol] + NH3 [cytosol] + C03543 [cytosol] + 2-Octaprenyl-6-hydroxyphenol [cytosol] + kdo2-lipid iva [extracellular space] + Molybdate [cytosol] + cu2 [cytosol] + fe3 [cytosol] + murein5px4p [periplasm] + Phosphatidylethanolamine (dihexadecanoyl, n-C16:0) [cytosol] + pe160 [periplasm] + Phosphatidylethanolamine (dihexadec-9enoyl, n-C16:1) [cytosol] + pe161 [periplasm] → ADP [cytosol] + Phosphate [cytosol] + PPi [cytosol] + H+ [cytosol] | several | - | - | -
ijo1366_ECOLI_1271_MLDCP1App | H2O + murein5px4p → alaala + murein3px4p | periplasm | - | - | -
ijo1366_ECOLI_1259_MDDEP2pp | H2O + murein3px4p → murein4p3p | periplasm | - | - | -
ijo1366_ECOLI_1350_MLTGY2pp | murein4p3p → anhgm3p + anhgm4p | periplasm | - | - | -
ijo1366_ECOLI_1214_AGM3PApp | H2O + anhgm3p → LalaDgluMdap + anhgm | periplasm | - | - | -
ijo1366_ECOLI_1216_AGM4PApp | H2O + anhgm4p → LalaDgluMdapDala + anhgm | periplasm | - | - | -
ijo1366_ECOLI_1346_4PCPpp | H2O + LalaDgluMdapDala → ala-D + LalaDgluMdap | periplasm | - | - | -
ijo1366_ECOLI_1215_AGM4PCPpp | H2O + anhgm4p → ala-D + anhgm3p | periplasm | - | - | -
ijo1366_ECOLI_1260_MLDCP2Bpp | H2O + murein4p3p → ala-D + murein3p3p | periplasm | - | - | -
ijo1366_ECOLI_1349_MLTGY3pp | murein3p3p → 2 anhgm3p | periplasm | - | - | -
ijo1366_ECOLI_1272_MDDEP3pp | H2O + murein5px4p → murein5p4p | periplasm | - | - | -
ijo1366_ECOLI_1265_MDDCP4pp | H2O + murein5p4p → ala-D + murein4p4p | periplasm | - | - | -
ijo1366_ECOLI_1351_MLTGY1pp | murein4p4p → 2 anhgm4p | periplasm | - | - | -
ijo1366_ECOLI_1261_MLDCP1Bpp | H2O + murein4p4p → ala-D + murein4p3p | periplasm | - | - | -
ijo1366_ECOLI_1270_MDDCP1pp | H2O + murein5px4p → ala-D + murein4px4p | periplasm | - | - | -
ijo1366_ECOLI_1262_MDDEP1pp | H2O + murein4px4p → murein4p4p | periplasm | - | - | -
ijo1366_BIOMASS_Ec_iJO1366_core_53p95M: E. coli biomass objective function (iJO1366) - core - with 53.95 GAM estimate | 2.6e-05 [2Fe-2S] iron-sulfur cluster [cytosol] + 0.00026 [4Fe-4S] iron-sulfur cluster [cytosol] + 48.6015 H2O [cytosol] + 54.1248 ATP [cytosol] + 0.001831 NAD [cytosol] + 0.000447 NADP [cytosol] + 0.000576 CoA [cytosol] + 0.000223 FAD [cytosol] + 0.000223 Pyridoxal phosphate [cytosol] + 0.000223 S-Adenosyl-L-methionine [cytosol] + 0.006715 Fe2+ [cytosol] + 0.26316 L-Glutamate [cytosol] + 0.000223 Heme [cytosol] + 0.000691 Manganese [cytosol] + 0.612638 Glycine [cytosol] + 0.000341 Zn2+ [cytosol] + 0.513689 L-Alanine [cytosol] + 0.215096 GTP [cytosol] + 0.343161 L-Lysine [cytosol] + 0.241055 L-Aspartate [cytosol] + 0.004338 Sulfate [cytosol] + 0.295792 L-Arginine [cytosol] + 0.133508 CTP [cytosol] + 0.26316 L-Glutamine [cytosol] + 0.215792 L-Serine [cytosol] + 0.000223 TPP [cytosol] + 0.153686 L-Methionine [cytosol] + 0.144104 UTP [cytosol] + 0.005205 Ca2+ [cytosol] + 0.056843 L-Tryptophan [cytosol] + 0.185265 L-Phenylalanine [cytosol] + 0.137896 L-Tyrosine [cytosol] + 0.09158 L-Cysteine [cytosol] + 0.000223 Tetrahydrofolate [cytosol] + 2e-06 btn [cytosol] + 0.450531 L-Leucine [cytosol] + 0.026166 dATP [cytosol] + 0.094738 L-Histidine [cytosol] + 0.000223 5-10-Methylenetetrahydrofolate [cytosol] + 0.221055 L-Proline [cytosol] + 0.241055 L-Asparagine [cytosol] + 2.5e-05 Co2+ [cytosol] + 0.423162 L-Valine [cytosol] + 0.253687 L-Threonine [cytosol] + 0.000223 10-Formyltetrahydrofolate [cytosol] + 0.195193 K+ [cytosol] + 0.000223 Riboflavin [cytosol] + 0.027017 dGTP [cytosol] + 0.000323 ni2 [cytosol] + 0.008675 Mg [cytosol] + 0.290529 L-Isoleucine [cytosol] + 0.027017 dCTP [cytosol] + 0.026166 TTP [cytosol] + 0.005205 cl [cytosol] + 0.000223 Siroheme [cytosol] + 0.013013 NH3 [cytosol] + 5.5e-05 udcpdp [cytosol] + 0.000223 2-Octaprenyl-6-hydroxyphenol [cytosol] + 0.019456 kdo2-lipid iva [extracellular space] + 7e-06 Molybdate [cytosol] + 0.000122 Bis-molybdopterin guanine dinucleotide [cytosol] + 0.000709 cu2 [cytosol] + 0.007808 fe3 [cytosol] + 0.013894 murein5px4p [periplasm] + 0.017868 Phosphatidylethanolamine (dihexadecanoyl, n-C16:0) [cytosol] + 0.045946 pe160 [periplasm] + 0.054154 Phosphatidylethanolamine (dihexadec-9enoyl, n-C16:1) [cytosol] + 0.02106 pe161 [periplasm] → 53.95 ADP [cytosol] + 53.9457 Phosphate [cytosol] + 0.773903 PPi [cytosol] + 53.95 H+ [cytosol] | several | - | - | -
ijo1366_ECOLI_1239_NTD1pp | H2O + dump → Phosphate + duri | periplasm | - | - | -
ijo1366_ECOLI_1179_AAMYLpp | 14glucan → malthx | periplasm | - | - | -
ijo1366_ECOLI_1298_PLIPA1E120pp | H2O + pe120 → 2agpe120 + H+ + ddca | periplasm | - | - | -
ECOLI_2080_FE3HOXexs | fe3 + fe3hox-un → fe3hox | extracellular space | - | - | -
ijo1366_ECOLI_1203_23PDE9pp | H2O + 23cgmp → H+ + 3gmp | periplasm | - | - | -
ijo1366_ECOLI_1207_3NTD9pp | H2O + 3gmp → Phosphate + gsn | periplasm | - | - | -
ijo1366_ECOLI_1337_TYRPpp | H2O + tyrp → Phosphate + tyr-L | periplasm | - | - | -
ijo1366_ECOLI_1246_GPDDA5pp | H2O + g3pi → H+ + glyc3p + inost | periplasm | - | - | -
ijo1366_ECOLI_1218_ASNNpp | H2O + asn-L → asp-L + nh4 | periplasm | - | - | -
ijo1366_ECOLI_1235_42A12BOOXpp | H2O + O2 + dopa → h2o2 + nh4 + 34dhpac | periplasm | - | - | -
ijo1366_ECOLI_1253_NTD9pp | H2O + gmp → Phosphate + gsn | periplasm | - | - | -
ijo1366_ECOLI_1202_23PDE4pp | H2O + 23ccmp → H+ + 3cmp | periplasm | - | - | -
ijo1366_ECOLI_1206_3NTD4pp | H2O + 3cmp → Phosphate + cytd | periplasm | - | - | -
ijo1366_ECOLI_1213_NTD7pp | H2O + amp → Phosphate + adn | periplasm | - | - | -
ijo1366_ECOLI_2078_CPGNexs | cpgn-un + fe3 → cpgn | extracellular space | - | - | -
ijo1366_ECOLI_1303_PLIPA2E160pp | H2O + pe160 → 1agpe160 + H+ + hdca | periplasm | - | - | -
ijo1366_ECOLI_1183_LPLIPAL1E160pp | 1agpe160 + H2O → H+ + hdca + Glycerophosphoethanolamine | periplasm | - | - | -
ijo1366_ECOLI_1340_UACGALPpp | H2O + udpacgal → 2 H+ + ump + acgal1p | periplasm | - | - | -
ijo1366_ECOLI_1344_NTD2pp | H2O + ump → Phosphate + uri | periplasm | - | - | -
ijo1366_ECOLI_1209_ACGAL1PPpp | H2O + acgal1p → Phosphate + acgal | periplasm | - | - | -
ijo1366_ECOLI_1267_MLDCP2App | H2O + murein5p5p → alaala + murein5p3p | periplasm | - | - | -
ijo1366_ECOLI_1264_MDDCP5pp | H2O + murein5p3p → ala-D + murein4p3p | periplasm | - | - | -
ijo1366_ECOLI_1348_PETNT181pp | lipa + pe181 → 12dgr181 + enlipa | periplasm | - | - | -
ijo1366_ECOLI_1204_23PDE2pp | H2O + 23cump → H+ + 3ump | periplasm | - | - | -
ijo1366_ECOLI_1208_3NTD2pp | H2O + 3ump → Phosphate + uri | periplasm | - | - | -
ijo1366_ECOLI_1254_GTHRDHpp | H2O + gthrd → glu-L + cgly | periplasm | - | - | -
ijo1366_ECOLI_1176_CU1Opp | O2 + 4 H+ + 4 cu → 2 H2O + 4 cu2 | periplasm | - | - | -
ijo1366_ECOLI_1266_MDDCP3pp | H2O + murein5p5p → ala-D + murein5p4p | periplasm | - | - | -
ijo1366_ECOLI_1335_PTHRpp | H2O + thrp → Phosphate + thr-L | periplasm | - | - | -
ijo1366_ECOLI_1234_NTD12pp | H2O + dimp → Phosphate + din | periplasm | - | - | -
ijo1366_ECOLI_1247_GPDDA3pp | H2O + g3ps → ser-L + H+ + glyc3p | periplasm | - | - | -
ijo1366_ECOLI_2079_FEENTERexs | enter + fe3 → feenter | extracellular space | - | - | -
ijo1366_ECOLI_1355_MCTP2App | murein5p5p5p → 2 ala-D + murein5px4px4p | periplasm | - | - | -
ijo1366_ECOLI_1273_MDDCP2pp | H2O + murein5px4px4p → ala-D + murein4px4px4p | periplasm | - | - | -
ijo1366_ECOLI_1263_MDDEP4pp | H2O + murein4px4px4p → murein4px4p4p | periplasm | - | - | -
ijo1366_ECOLI_1352_MLTGY4pp | murein4px4p4p → anhgm4p + murein4px4p | periplasm | - | - | -
ijo1366_ECOLI_1306_PLIPA1E161pp | H2O + pe161 → 2agpe161 + H+ + hdcea | periplasm | - | - | -
ijo1366_ECOLI_1226_NTD4pp | H2O + cmp → Phosphate + cytd | periplasm | - | - | -
ijo1366_ECOLI_1310_PLIPA1E181pp | H2O + pe181 → 2agpe181 + H+ + ocdcea | periplasm | - | - | -
ijo1366_ECOLI_1305_PLIPA2E161pp | H2O + pe161 → 1agpe161 + H+ + hdcea | periplasm | - | - | -
ijo1366_ECOLI_1184_LPLIPAL1E161pp | 1agpe161 + H2O → H+ + Glycerophosphoethanolamine + hdcea | periplasm | - | - | -
ijo1366_ECOLI_1178_PHYTSpp | 6 H2O + minohp → 6 Phosphate + inost | periplasm | - | - | -
ijo1366_ECOLI_1257_LACZpp | H2O + LACT → glc-D + gal | periplasm | - | - | -
ijo1366_ECOLI_1229_LA4NTpp | colipa + uLa4n → udcpp + acolipa | periplasm | - | - | -
ijo1366_ECOLI_1243_GPDDA1pp | H2O + g3pc → H+ + glyc3p + chol | periplasm | - | - | -
ijo1366_ECOLI_1342_UDPGALPpp | H2O + udpgal → 2 H+ + ump + gal1p | periplasm | - | - | -
ijo1366_ECOLI_1249_GAL1PPpp | H2O + gal1p → Phosphate + gal | periplasm | - | - | -
ijo1366_ECOLI_1330_PGPP180pp | H2O + pgp180 → Phosphate + pg180 | periplasm | - | - | -
ijo1366_ECOLI_1297_PLIPA2E120pp | H2O + pe120 → 1agpe120 + H+ + ddca | periplasm | - | - | -
ijo1366_ECOLI_1180_LPLIPAL1E120pp | 1agpe120 + H2O → H+ + Glycerophosphoethanolamine + ddca | periplasm | - | - | -
ijo1366_ECOLI_1248_GALM2pp | gal-bD → gal | periplasm | - | - | -
ijo1366_ECOLI_1300_PLIPA1E140pp | H2O + pe140 → 2agpe140 + H+ + ttdca | periplasm | - | - | -
ijo1366_ECOLI_1341_UDPGPpp | H2O + udpg → 2 H+ + g1p + ump | periplasm | - | - | -
ijo1366_ECOLI_1242_G1PPpp | H2O + g1p → Phosphate + glc-D | periplasm | - | - | -
ijo1366_ECOLI_1343_UGLCURPpp | H2O + udpglcur → 2 H+ + ump + glcur1p | periplasm | - | - | -
ijo1366_ECOLI_1250_GUR1PPpp | H2O + glcur1p → Phosphate + glcur | periplasm | - | - | -
ijo1366_ECOLI_1301_PLIPA2E141pp | H2O + pe141 → 1agpe141 + H+ + ttdcea | periplasm | - | - | -
ijo1366_ECOLI_1182_LPLIPAL1E141pp | 1agpe141 + H2O → H+ + Glycerophosphoethanolamine + ttdcea | periplasm | - | - | -
ijo1366_ECOLI_2077_LIPAHT2ex | h + hdca + colipa → h2o + hacolipa | extracellular space | - | - | -
ijo1366_ECOLI_1231_NTD6pp | H2O + dAMP → Phosphate + dad-2 | periplasm | - | - | -
ijo1366_ECOLI_1354_MCTP1Bpp | murein5p5p → alaala + murein5px3p | periplasm | - | - | -
ijo1366_ECOLI_1268_MLDCP3App | H2O + murein5px3p → alaala + murein3px3p | periplasm | - | - | -
ijo1366_ECOLI_1258_MLDEP1pp | H2O + murein3px3p → murein3p3p | periplasm | - | - | -
ijo1366_ECOLI_1269_MLDEP2pp | H2O + murein5px3p → murein5p3p | periplasm | - | - | -
ECOLI_2081_FECRMexs | fe3 + fecrm-un → fecrm | extracellular space | - | - | -
ijo1366_ECOLI_1331_PGPP181pp | H2O + pgp181 → Phosphate + pg181 | periplasm | - | - | -
ijo1366_ECOLI_1238_NTD5pp | H2O + dtmp → Phosphate + thymd | periplasm | - | - | -
ECOLI_1175_ECAP1pp | 2 unagamuf → H+ + C03543 + eca2und | periplasm | - | - | -
ECOLI_1339_UDCPDPpp | H2O + C03543 → Phosphate + H+ + udcpp | periplasm | - | - | -
ECOLI_1240_ECAP2pp | eca2und + unagamuf → H+ + C03543 + eca3und | periplasm | - | - | -
ECOLI_1241_ECAP3pp | eca3und + unagamuf → H+ + C03543 + eca4und | periplasm | - | - | -
ECOLI_1227_ECA4OALpp | colipa + eca4und → H+ + C03543 + eca4colipa | periplasm | - | - | -
ijo1366_ECA4OALpp: Enterobacterial common antigen (x4) O-antigen ligase (periplasm) | colipa + eca4und → H+ + eca4colipa + Undecaprenyl diphosphate; C04574 | periplasm | - | - | -
ijo1366_COLIPAKpp: Lipid A core kinase (periplasm) | colipa + Undecaprenyl diphosphate; C04574 → udcpp + Core oligosaccharide lipid A diphosphate | periplasm | - | - | -
ijo1366_UDCPDPpp: Undecaprenyl-diphosphatase (periplasm) | H2O + Undecaprenyl diphosphate; C04574 → Phosphate + H+ + udcpp | periplasm | - | - | -
ijo1366_ECAP3pp: Enterobacterial common antigen polymerase (periplasm) | eca3und + unagamuf → H+ + eca4und + Undecaprenyl diphosphate; C04574 | periplasm | - | - | -
ijo1366_ECAP2pp: Enterobacterial common antigen polymerase (periplasm) | eca2und + unagamuf → H+ + eca3und + Undecaprenyl diphosphate; C04574 | periplasm | - | - | -
ijo1366_ECOLI_1325_PGPP120pp | H2O + pgp120 → Phosphate + pg120 | periplasm | - | - | -
ijo1366_ECOLI_1309_PLIPA2E181pp | H2O + pe181 → 1agpe181 + H+ + ocdcea | periplasm | - | - | -
ijo1366_ECOLI_1186_LPLIPAL1E181pp | 1agpe181 + H2O → H+ + Glycerophosphoethanolamine + ocdcea | periplasm | - | - | -
ijo1366_ECOLI_1302_PLIPA1E141pp | H2O + pe141 → 2agpe141 + H+ + ttdcea | periplasm | - | - | -
ijo1366_ECOLI_1338_UACGAMPpp | H2O + uacgam → 2 H+ + ump + acgam1p | periplasm | - | - | -
ijo1366_ECOLI_1210_ACGAM1PPpp | H2O + acgam1p → Phosphate + acgam | periplasm | - | - | -
ijo1366_ECOLI_1336_TREHpp | H2O + tre → 2 glc-D | periplasm | - | - | -
ijo1366_ECOLI_1329_PGPP161pp | H2O + pgp161 → Phosphate + pg161 | periplasm | - | - | -
ijo1366_ECOLI_1201_23PDE7pp | H2O + 23camp → H+ + 3amp | periplasm | - | - | -
ijo1366_ECOLI_1205_3NTD7pp | H2O + 3amp → Phosphate + adn | periplasm | - | - | -
ijo1366_ECOLI_1256_NTD11pp | H2O + imp → Phosphate + ins | periplasm | - | - | -
ijo1366_ECOLI_1326_PGPP140pp | H2O + pgp140 → Phosphate + pg140 | periplasm | - | - | -
ijo1366_ECOLI_1328_PGPP160pp | H2O + pgp160 → Phosphate + pg160 | periplasm | - | - | -
ijo1366_ECOLI_1332_PPTHpp | H2O + ppt → Phosphate + h2 | periplasm | - | - | -
ECOLI_2076_ARBTNexs | arbtn + fe3 → arbtn | extracellular space | - | - | -
ijo1366_ECOLI_1333_PSP_Lpp | H2O + pser-L → Phosphate + ser-L | periplasm | - | - | -
ijo1366_ECOLI_1304_PLIPA1E160pp | H2O + pe160 → 2agpe160 + H+ + hdca | periplasm | - | - | -
ijo1366_ECOLI_1230_CYANSTpp | tsul + cyan → H+ + so3 + tcynt | periplasm | - | - | -
ijo1366_ECOLI_1327_PGPP141pp | H2O + pgp141 → Phosphate + pg141 | periplasm | - | - | -
ijo1366_ECOLI_1347_PETNT161pp | lipa + pe161 → 12dgr161 + enlipa | periplasm | - | - | -
ECOLI_2082_FEOXAMexs | fe3 + feoxam-un → feoxam | extracellular space | - | - | -
ijo1366_ECOLI_1345_NTD10pp | H2O + xmp → Phosphate + xtsn | periplasm | - | - | -
ijo1366_ARBTNexs: Aerobactin Fe-loading reaction (spontaneous) | arbtn + fe3 → Aerobactin | extracellular space | - | - | -
ijo1366_ECAP1pp: Enterobacterial common antigen polymerase (periplasm) | 2 unagamuf → H+ + eca2und + Undecaprenyl diphosphate; C04574 | periplasm | - | - | -
ijo1366_FE3HOXexs: Fe(III) hydroxamate Fe-loading reaction (spontaneaous) | fe3 + fe3hox-un → fe3hox | extracellular space | - | - | -
ijo1366_FECRMexs: Ferrichrome Fe(III)-loading reaction (spontaneous) | fe3 + fecrm-un → fecrm | extracellular space | - | - | -
ijo1366_FEOXAMexs: Ferroxamine Fe3-loading reaction (spontaneous) | fe3 + feoxam-un → feoxam | extracellular space | - | - | -
ijo1366_CPMPS: Cyclic pyranopterin monophosphate synthase | H2O + GTP → PPi + Cyclic pyranopterin monophosphate; C18239 | cytosol | - | - | -
ijo1366_MPTS: Molybdopterin synthase | Cyclic pyranopterin monophosphate; C18239 + cu2 + 2 MoaD Protein with thiocarboxylate → 5 H+ + 2 MoaD Protein with carboxylate + Molybdopterin; C05924 | cytosol | - | - | -
ijo1366_MPTSS: Molybdopterin synthase sulfurylase | ATP + H+ + MoaD Protein with carboxylate → PPi + MoaD Protein with bound AMP | cytosol | - | - | -
ijo1366_MOADSUx: MoaD sulfuration (nadh, assumed) | NADH + IscS with bound sulfur + MoaD Protein with bound AMP → NAD + AMP + IscS sulfur acceptor protein + MoaD Protein with thiocarboxylate | cytosol | - | - | -
ijo1366_ICYSDS: ISC Cysteine desulfuration | L-Cysteine + IscS sulfur acceptor protein → L-Alanine + IscS with bound sulfur | cytosol | - | - | -
ijo1366_ECOLI_382_UAMAS | ATP + L-Alanine + uamr → ADP + Phosphate + H+ + uama | cytosol | - | - | -
ijo1366_ECOLI_500_UAMAGS | ATP + glu-D + uama → ADP + Phosphate + H+ + uamag | cytosol | - | - | -
ijo1366_ECOLI_79_UAAGDS | ATP + 26dap-M + uamag → ADP + Phosphate + H+ + ugmd | cytosol | - | - | -
ijo1366_ECOLI_386_UGMDDS | ATP + alaala + ugmd → ADP + Phosphate + H+ + UDP-N-acetylmuramoyl-L-Ala-D-gamma-Glu-6-carboxy-L-Lys-(D-Ala)2 | cytosol | - | - | -
ijo1366_ECOLI_1161_PAPPT3 | Undecaprenylphosphate + UDP-N-acetylmuramoyl-L-Ala-D-gamma-Glu-6-carboxy-L-Lys-(D-Ala)2 → ump + uagmda | cytosol | - | - | -
ijo1366_ECOLI_571_UMPK | ATP + ump ⇌ ADP + udp | cytosol | - | - | -
ijo1366_ECOLI_1156_UAGPT3 | uacgam + uagmda → udp + H+ + uaagmda | cytosol | - | - | -
ijo1366_AOXSr2: 8-amino-7-oxononanoate synthase | L-Alanine + Pimeloyl-[acyl-carrier protein] → CO2 + ACP + 8aonn | cytosol | - | - | -
ijo1366_ECOLI_206_UAGAAT | uacgam + 3hmrsACP ⇌ ACP + u3aga | cytosol | - | - | -